Glyoxylate and dicarboxylate metabolism in Salmonella enterica subsp enterica serovar Paratyphi A str ZJ98 53
Subsystem of AGORA2 Salmonella enterica subsp enterica serovar Paratyphi A str ZJ98 53, a genome-scale metabolic model of Salmonella enterica subsp enterica serovar Paratyphi A str ZJ98 53, version 2.01. It holds 11 reactions and 20 genes.

- Formamide + Water => Formate + Ammonium in the cytosol. formamidase (EC 3.5.1.49), no gene assigned.
- Formate + Nicotinamide adenine dinucleotide => Carbon dioxide + Nicotinamide adenine dinucleotide - reduced in the cytosol. Formate Dehydrogenase (EC 1.2.1.2), encoded by ZJSPA_RS12615 or (ZJSPA_RS12600 or ZJSPA_RS12605) or ZJSPA_RS12610 or ZJSPA_RS0106650 or ZJSPA_RS24010 or ZJSPA_RS24015 or ZJSPA_RS24020.
- Coenzyme A + proton + L-malate <=> Acetyl-CoA + glyoxylate + Water in the cytosol. Glyoxylate synthase, reversible (EC 2.3.3.9), encoded by 1072572.3.4201_44.peg.
- 2 glyoxylate + proton => 2-Hydroxy-3-oxopropanoate + Carbon dioxide in the cytosol. glyoxalate carboligase (EC 4.1.1.47), encoded by ZJSPA_RS16710.
- 3-hydroxypyruvate <=> 2-Hydroxy-3-oxopropanoate in the cytosol. hydroxypyruvate isomerase (EC 5.3.1.22), encoded by ZJSPA_RS16705 or ZJSPA_RS19095.
- 2-Hydroxy-3-oxopropanoate + proton + Nicotinamide adenine dinucleotide - reduced => D-glycerate + Nicotinamide adenine dinucleotide in the cytosol. tartronate semialdehyde reductase irreversible, encoded by ZJSPA_RS20680 or ZJSPA_RS16700.
- 2-Hydroxy-3-oxopropanoate + proton + Nicotinamide adenine dinucleotide phosphate - reduced <=> D-glycerate + Nicotinamide adenine dinucleotide phosphate in the cytosol. tartronate semialdehyde reductase, NADP (EC 1.1.1.60), encoded by ZJSPA_RS20680 or ZJSPA_RS16700.
- glyoxylate + Water + Nicotinamide adenine dinucleotide => 2 proton + Nicotinamide adenine dinucleotide - reduced + oxalate(2-) in the cytosol. Glyoxylate Oxidase, encoded by ZJSPA_RS20110.
- proton + (S)-lactaldehyde + Nicotinamide adenine dinucleotide - reduced <=> (S)-propane-1,2-diol + Nicotinamide adenine dinucleotide in the cytosol. lacaldehyde reductase (S-propane-1,2-diol forming) (EC 1.1.1.77), encoded by ZJSPA_RS19370.
- 2-phosphonatoglycolate(3-) + Water => glycolate + hydrogenphosphate in the cytosol. Phosphoglycolate Phosphatase (EC 3.1.3.18), encoded by ZJSPA_RS21740.
- L-tartrate => Water + Oxaloacetate in the cytosol. L(+)-tartrate dehydratase (EC 4.2.1.32), encoded by ZJSPA_RS21160 or (ZJSPA_RS21165 or ZJSPA_RS27885).

Genes: ZJSPA_RS12615, ZJSPA_RS12600, ZJSPA_RS12605, ZJSPA_RS12610, ZJSPA_RS0106650, ZJSPA_RS24010, ZJSPA_RS24015, ZJSPA_RS24020, ZJSPA_RS16710, ZJSPA_RS20110, 1072572.3.4201_44.peg, ZJSPA_RS16705, ZJSPA_RS19095, ZJSPA_RS19370, ZJSPA_RS21740, ZJSPA_RS21160, ZJSPA_RS21165, ZJSPA_RS27885, ZJSPA_RS20680, ZJSPA_RS16700